Organism: Homo sapiens
Category: Metabolic

Summary
A triglyceride (TG, triacylglycerol, TAG, or triacylglyceride) is an ester derived from glycerol and three fatty acids. Triglycerides are the main constituents of body fat in humans and other animals, as well as vegetable fat. They are also present in the blood to enable the bidirectional transference of adipose fat and blood glucose from the liver, and are a major component of human skin oils. (Wikipedia) De novo biosynthesis of triglycerides is also known as the phosphatidic acid pathway, and it is mainly associated with the liver and adipose tissue. All membrane-localized enzymes are coloured dark green in the image. First, dihydroxyacetone phosphate (or glycerone phosphate) from glycolysis is used by the cytosolic enzyme glycerol-3-phosphate dehydrogenase [NAD(+)] to synthesize sn-glycerol 3-phosphate. Second, the mitochondrial outer membrane enzyme glycerol-3-phosphate acyltransferase esterifies an acyl-group to the sn-1 position of sn-glycerol 3-phosphate to form 1-acyl-sn-glycerol 3-phosphate (lysophosphatidic acid or LPA). The next three steps are localized to the endoplasmic reticulum membrane. The enzyme 1-acyl-sn-glycerol-3-phosphate acyltransferase converts LPA into phosphatidic acid (1,2-diacyl-sn-glycerol 3-phosphate) by esterifying an acyl-group to the sn-2 position of the glycerol backbone. Next, magnesium-dependent phosphatidate phosphatase catalyzes the conversion of phosphatidic acid into diacylglycerol. Last, the enzyme diacylglycerol O-acyltransferase synthesizes triacylglycerol from diacylglycerol and a fatty acyl-CoA.

Reactions and transport
1. NADH + Dihydroxyacetone phosphate + Hydrogen Ion => NAD + Glycerol 3-phosphate; catalyst: Glycerol-3-phosphate dehydrogenase [NAD(+)], cytoplasmic (GPD1)
2. Isoheneicosanoyl-CoA + Glycerol 3-phosphate => Coenzyme A + LPA(i-21:0/0:0); catalyst: Glycerol-3-phosphate acyltransferase 1, mitochondrial (GPAM)
3. Anteisotridecanoyl-CoA + LPA(i-21:0/0:0) => Coenzyme A + PA(i-21:0/a-13:0); catalyst: 1-acyl-sn-glycerol-3-phosphate acyltransferase alpha (AGPAT1)
4. Water + PA(i-21:0/a-13:0) => DG(i-21:0/a-13:0/0:0) + Phosphate; catalyst: Phosphatidate phosphatase LPIN1 (LPIN1)
5. DG(i-21:0/a-13:0/0:0) + Isoeicosanoyl-CoA => Coenzyme A + TG(i-21:0/a-13:0/i-20:0); catalyst: Diacylglycerol O-acyltransferase 1 (DGAT1)

Linked pathways
Glycolysis via Dihydroxyacetone phosphate

Proteins
Glycerol-3-phosphate acyltransferase 1, mitochondrial (GPAM, Q9HCL2); Glycerol-3-phosphate dehydrogenase [NAD(+)], cytoplasmic (GPD1, P21695); 1-acyl-sn-glycerol-3-phosphate acyltransferase alpha (AGPAT1, Q99943); Diacylglycerol O-acyltransferase 1 (DGAT1, O75907); Phosphatidate phosphatase LPIN1 (LPIN1, Q14693)

Metabolites
Anteisotridecanoyl-CoA; Coenzyme A; DG(i-21:0/a-13:0/0:0); Dihydroxyacetone phosphate; Glycerol 3-phosphate; Hydrogen Ion; Isoeicosanoyl-CoA; Isoheneicosanoyl-CoA; LPA(i-21:0/0:0); NAD; NADH; PA(i-21:0/a-13:0); Phosphate; TG(i-21:0/a-13:0/i-20:0); Water

References
PMID 18238778, PMID 21873652, PMID 16214399, PMID 8944226, PMID 24549054, PMID 7772607, PMID 14702039, PMID 17974005

Pathway: De Novo Triacylglycerol Biosynthesis TG(i-21:0/a-13:0/i-20:0) (SMP0041111, PW042015)